Salmonella enterica serotype O:54 O antigen biosynthesis in an organism or community that the file does not name
Subsystem of Oscillatoria-nigro-viridis (paromita98/RECONSTRUCTION-OF-GENOME-SCALE-METABOLIC-MODEL), a genome-scale metabolic model of an organism or community that the file does not name. It holds 3 reactions and 1 gene.

1. UDP-N-acetyl-D-glucosamine 2-epimerase (rxn00292_c0), EC 5.1.3.14
   H2O + UDP-N-acetylglucosamine => UDP + N-Acetyl-D-mannosamine  (cytosol)
   Genes: NC_019729_1_2467256_2468347

2. UDP-N-acetyl-D-glucosamine 2-epimerase (rxn00297_c0), EC 5.1.3.14
   UDP-N-acetylglucosamine <=> UDP-N-acetyl-D-mannosamine  (cytosol)
   Genes: NC_019729_1_2467256_2468347

3. N-acetyl-D-mannosamine N-acetylmannosaminohydrolase (rxn01953_c0), EC 5.1.3.14
   H2O + UDP-N-acetyl-D-mannosamine => UDP + N-Acetyl-D-mannosamine  (cytosol)
   Genes: NC_019729_1_2467256_2468347